A KEGG organism pathway
Organism: Dehalococcoides mccartyi GY50 (Prokaryotes > Bacteria > Chloroflexota > Dehalococcoides)
Genes are placed on KEGG's reference pathway by orthology. The organism may not use every step.

[Reactions]
- Glycerone phosphate => D-Glyceraldehyde 3-phosphate. D-Glyceraldehyde 3-phosphate <=> Glycerone phosphate (R01015, EC 5.3.1.1). Catalysed by triosephosphate isomerase (TIM): tpiA (GY50_0629).
- D-Glucose 6-phosphate <=> 1D-myo-Inositol 3-phosphate (R07324, EC 5.5.1.4). Catalysed by myo-inositol-1-phosphate synthase: GY50_0861.

The pathway described above: Inositol phosphate metabolism - Dehalococcoides mccartyi GY50
KEGG pathway dmg00562
Class: Metabolism > Carbohydrate metabolism
